Carbon metabolism - Wenzhouxiangella sp. AB-CW3
KEGG pathway wez01200
Organism: Wenzhouxiangella sp. AB-CW3 (Prokaryotes > Bacteria > other Gammaproteobacteria > Wenzhouxiangella)
Genes are placed on KEGG's reference pathway by orthology. The organism may not use every step.
Class: Pathway map

[Citrate cycle (TCA cycle, Krebs cycle) (module M00009, complete in this genome)]
1) Acetyl-CoA + Oxaloacetate <=> Citrate. Citrate + CoA <=> Acetyl-CoA + H2O + Oxaloacetate (R00351, EC 2.3.3.1, 2.3.3.5). Catalysed by citrate synthase: IC757_01240; 2-methylcitrate synthase: prpC (IC757_09670).
2) Citrate => Isocitrate. Citrate <=> cis-Aconitate + H2O (R01325, EC 4.2.1.3). Catalysed by aconitate hydratase: acnA (IC757_07195). Then: Isocitrate <=> cis-Aconitate + H2O (R01900, EC 4.2.1.3). Catalysed by aconitate hydratase: acnA. Alternatively: Citrate <=> Isocitrate (R01324, EC 4.2.1.3). Catalysed by aconitate hydratase: acnA.
3) Isocitrate => 2-Oxoglutarate. Isocitrate + NADP+ <=> Oxalosuccinate + NADPH + H+ (R01899, EC 1.1.1.42). Catalysed by isocitrate dehydrogenase: icd (IC757_11375). Then: Oxalosuccinate <=> 2-Oxoglutarate + CO2 (R00268, EC 1.1.1.42). Catalysed by isocitrate dehydrogenase: icd. Alternatively: Isocitrate + NADP+ <=> 2-Oxoglutarate + CO2 + NADPH + H+ (R00267, EC 1.1.1.42). Catalysed by isocitrate dehydrogenase: icd. Alternatively: Isocitrate + NAD+ <=> 2-Oxoglutarate + CO2 + NADH + H+ (R00709, EC 1.1.1.41). Catalysed by isocitrate dehydrogenase (NAD+): IC757_05475.
4) 2-Oxoglutarate + Enzyme N6-(lipoyl)lysine => [Dihydrolipoyllysine-residue succinyltransferase] S-succinyldihydrolipoyllysine. 2-Oxoglutarate + Thiamin diphosphate <=> 3-Carboxy-1-hydroxypropyl-ThPP + CO2 (R00621, EC 1.2.4.2). Catalysed by 2-oxoglutarate dehydrogenase E1 component: IC757_08800. Then: 3-Carboxy-1-hydroxypropyl-ThPP + Enzyme N6-(lipoyl)lysine <=> [Dihydrolipoyllysine-residue succinyltransferase] S-succinyldihydrolipoyllysine + Thiamin diphosphate (R03316, EC 1.2.4.2). Catalysed by 2-oxoglutarate dehydrogenase E1 component: IC757_08800. Alternatively: 2-Oxoglutarate + Enzyme N6-(lipoyl)lysine <=> [Dihydrolipoyllysine-residue succinyltransferase] S-succinyldihydrolipoyllysine + CO2 (R01700, EC 1.2.4.2). Catalysed by 2-oxoglutarate dehydrogenase E1 component: IC757_08800.
5) [Dihydrolipoyllysine-residue succinyltransferase] S-succinyldihydrolipoyllysine => Succinyl-CoA + Enzyme N6-(dihydrolipoyl)lysine. Succinyl-CoA + Enzyme N6-(dihydrolipoyl)lysine <=> CoA + [Dihydrolipoyllysine-residue succinyltransferase] S-succinyldihydrolipoyllysine (R02570, EC 2.3.1.61). Catalysed by 2-oxoglutarate dehydrogenase E2 component (dihydrolipoamide succinyltransferase): odhB (IC757_08805).
6) Enzyme N6-(dihydrolipoyl)lysine => Enzyme N6-(lipoyl)lysine. Enzyme N6-(dihydrolipoyl)lysine + NAD+ <=> Enzyme N6-(lipoyl)lysine + NADH + H+ (R07618, EC 1.8.1.4). Catalysed by dihydrolipoyl dehydrogenase: lpdA (IC757_08810), lpdA (IC757_15340).
Alternative to steps 4-5: 2-Oxoglutarate <=> Succinyl-CoA. 2 Reduced ferredoxin + Succinyl-CoA + CO2 + 2 H+ <=> 2 Oxidized ferredoxin + 2-Oxoglutarate + CoA (R01197, EC 1.2.7.11, 1.2.7.3). Catalysed by 2-oxoglutarate/2-oxoacid ferredoxin oxidoreductase subunit alpha: IC757_07005, IC757_15965; 2-oxoglutarate/2-oxoacid ferredoxin oxidoreductase subunit beta: IC757_07000, IC757_15970.
7) Succinyl-CoA <=> Succinate. ATP + Succinate + CoA <=> ADP + Orthophosphate + Succinyl-CoA (R00405, EC 6.2.1.5). Catalysed by succinyl-CoA synthetase alpha subunit: sucD (IC757_05840); succinyl-CoA synthetase beta subunit: sucC (IC757_05835).
8) Succinate <=> Fumarate. Quinone + Succinate <=> Hydroquinone + Fumarate (R02164, EC 1.3.5.1). Catalysed by succinate dehydrogenase flavoprotein subunit: IC757_08475; succinate dehydrogenase iron-sulfur subunit: IC757_08470; succinate dehydrogenase cytochrome b subunit: sdhC (IC757_08485); succinate dehydrogenase membrane anchor subunit: sdhD (IC757_08480).
9) Fumarate <=> (S)-Malate. (S)-Malate <=> Fumarate + H2O (R01082, EC 4.2.1.2). Catalysed by fumarate hydratase, class II: IC757_08770.
10) (S)-Malate <=> Oxaloacetate. (S)-Malate + NAD+ <=> Oxaloacetate + NADH + H+ (R00342, EC 1.1.1.37). Catalysed by malate dehydrogenase: IC757_09745.

[Methylcitrate cycle (module M00982, complete in this genome)]
1) Oxaloacetate + Propanoyl-CoA <=> 2-Methylcitrate. 2-Methylcitrate + CoA <=> Propanoyl-CoA + Oxaloacetate + H2O (R00931, EC 2.3.3.5). Catalysed by 2-methylcitrate synthase: prpC.
2) 2-Methylcitrate => 2-Methyl-trans-aconitate. 2-Methylcitrate <=> 2-Methyl-trans-aconitate + H2O (R11263, EC 4.2.1.117). Catalysed by 2-methylcitrate dehydratase (2-methyl-trans-aconitate forming): acnD (IC757_03085).
3) 2-Methyl-trans-aconitate <=> (Z)-But-2-ene-1,2,3-tricarboxylate (R11264, EC 5.3.3.-). Catalysed by 2-methylaconitate isomerase: prpF (IC757_03155).
Alternative to steps 2-3: 2-Methylcitrate => (Z)-But-2-ene-1,2,3-tricarboxylate. 2-Methylcitrate <=> (Z)-But-2-ene-1,2,3-tricarboxylate + H2O (R04424, EC 4.2.1.79). Catalysed by 2-methylcitrate dehydratase: IC757_04075.
4) (Z)-But-2-ene-1,2,3-tricarboxylate <=> (2S,3R)-3-Hydroxybutane-1,2,3-tricarboxylate. (2S,3R)-3-Hydroxybutane-1,2,3-tricarboxylate <=> (Z)-But-2-ene-1,2,3-tricarboxylate + H2O (R04425, EC 4.2.1.99). Catalysed by aconitate hydratase A / 2-methylisocitrate dehydratase: acnA.
5) (2S,3R)-3-Hydroxybutane-1,2,3-tricarboxylate <=> Succinate. (2S,3R)-3-Hydroxybutane-1,2,3-tricarboxylate <=> Pyruvate + Succinate (R00409, EC 4.1.3.30). Catalysed by isocitrate/methylisocitrate lyase: aceA (IC757_07220); methylisocitrate lyase: prpB (IC757_09675).
6) Succinate <=> Fumarate. Reaction R02164 (IC757_08475, IC757_08470, sdhC, sdhD), as in step 8 of module M00009.
7) Fumarate <=> (S)-Malate. Reaction R01082 (IC757_08770), as in step 9 of module M00009.
8) (S)-Malate <=> Oxaloacetate. Reaction R00342 (IC757_09745), as in step 10 of module M00009.

[Glycolysis, core module involving three-carbon compounds (module M00002, complete in this genome)]
1) Glycerone phosphate <=> D-Glyceraldehyde 3-phosphate. D-Glyceraldehyde 3-phosphate <=> Glycerone phosphate (R01015, EC 5.3.1.1). Catalysed by triosephosphate isomerase (TIM): IC757_13855.
2) D-Glyceraldehyde 3-phosphate <=> 3-Phospho-D-glyceroyl phosphate. D-Glyceraldehyde 3-phosphate + Orthophosphate + NAD+ <=> 3-Phospho-D-glyceroyl phosphate + NADH + H+ (R01061, EC 1.2.1.12). Catalysed by glyceraldehyde 3-phosphate dehydrogenase (phosphorylating): gap (IC757_15585).
3) 3-Phospho-D-glyceroyl phosphate <=> 3-Phospho-D-glycerate. ATP + 3-Phospho-D-glycerate <=> ADP + 3-Phospho-D-glyceroyl phosphate (R01512, EC 2.7.2.3). Catalysed by phosphoglycerate kinase: IC757_15580.
4) 3-Phospho-D-glycerate <=> 2-Phospho-D-glycerate. 2-Phospho-D-glycerate <=> 3-Phospho-D-glycerate (R01518, EC 5.4.2.12). Catalysed by 2,3-bisphosphoglycerate-independent phosphoglycerate mutase: IC757_07980.
5) 2-Phospho-D-glycerate <=> Phosphoenolpyruvate. 2-Phospho-D-glycerate <=> Phosphoenolpyruvate + H2O (R00658, EC 4.2.1.11). Catalysed by enolase 1/2/3: eno (IC757_02110).
6) Phosphoenolpyruvate => Pyruvate. ATP + Pyruvate <=> ADP + Phosphoenolpyruvate (R00200, EC 2.7.1.40). Catalysed by pyruvate kinase: pyk (IC757_15445).

[Glyoxylate cycle (module M00012, complete in this genome)]
1) Acetyl-CoA + Oxaloacetate <=> Citrate. Reaction R00351 (IC757_01240, prpC), as in step 1 of module M00009.
2) Citrate => cis-Aconitate. Reaction R01325 (acnA), as in step 2 of module M00009.
3) cis-Aconitate => Isocitrate. Reaction R01900 (acnA), as in step 2 of module M00009.
4) Isocitrate => Glyoxylate. Isocitrate <=> Succinate + Glyoxylate (R00479, EC 4.1.3.1). Catalysed by isocitrate/methylisocitrate lyase: aceA.
5) Acetyl-CoA + Glyoxylate <=> (S)-Malate. (S)-Malate + CoA <=> Acetyl-CoA + H2O + Glyoxylate (R00472, EC 2.3.3.9). Catalysed by malate synthase: aceB (IC757_07215).
6) (S)-Malate <=> Oxaloacetate. Reaction R00342 (IC757_09745), as in step 10 of module M00009.

[Glycine cleavage system (module M00621, complete in this genome)]
1) Glycine + Lipoylprotein <=> [Protein]-S8-aminomethyldihydrolipoyllysine + CO2 (R03425, EC 1.4.4.2). Catalysed by glycine cleavage system P protein (glycine dehydrogenase): gcvP (IC757_08850).
2) [Protein]-S8-aminomethyldihydrolipoyllysine + Tetrahydrofolate <=> Dihydrolipoylprotein + 5,10-Methylenetetrahydrofolate + Ammonia (R04125, EC 2.1.2.10). Catalysed by glycine cleavage system T protein (aminomethyltransferase): gcvT (IC757_02140).
3) Dihydrolipoylprotein => Lipoylprotein. Dihydrolipoylprotein + NAD+ <=> Lipoylprotein + NADH + H+ (R03815, EC 1.8.1.4). Catalysed by dihydrolipoyl dehydrogenase: lpdA.
4) From the substrate of step 2: Glycine + Tetrahydrofolate => Ammonia + 5,10-Methylenetetrahydrofolate. Glycine + Tetrahydrofolate + NAD+ <=> 5,10-Methylenetetrahydrofolate + Ammonia + CO2 + NADH + H+ (R01221, EC 1.4.1.27). Catalysed by glycine cleavage system P protein (glycine dehydrogenase): gcvP; dihydrolipoyl dehydrogenase: lpdA; glycine cleavage system T protein (aminomethyltransferase): gcvT; glycine cleavage system H protein: gcvH (IC757_01945).

[Reductive pentose phosphate cycle (Calvin cycle) (module M00165, partly present)]
1) CO2 + D-Ribulose 1,5-bisphosphate => 3-Phospho-D-glycerate. Reaction R00024. No gene is listed for this step.
2) 3-Phospho-D-glycerate <=> 3-Phospho-D-glyceroyl phosphate. Reaction R01512 (IC757_15580), as in step 3 of module M00002.
3) 3-Phospho-D-glyceroyl phosphate <=> D-Glyceraldehyde 3-phosphate. Reaction R01061 (gap), as in step 2 of module M00002.
4) D-Glyceraldehyde 3-phosphate <=> Glycerone phosphate. Reaction R01015 (IC757_13855), as in step 1 of module M00002.
5) D-Glyceraldehyde 3-phosphate + Glycerone phosphate <=> D-Fructose 1,6-bisphosphate. D-Fructose 1,6-bisphosphate <=> Glycerone phosphate + D-Glyceraldehyde 3-phosphate (R01068, EC 4.1.2.13). Catalysed by fructose-bisphosphate aldolase, class I: IC757_15440.
6) D-Fructose 1,6-bisphosphate => D-Fructose 6-phosphate. D-Fructose 1,6-bisphosphate + H2O <=> D-Fructose 6-phosphate + Orthophosphate (R00762, EC 3.1.3.11). Catalysed by fructose-1,6-bisphosphatase I: IC757_03060.
7) D-Fructose 6-phosphate + D-Glyceraldehyde 3-phosphate <=> D-Erythrose 4-phosphate + D-Xylulose 5-phosphate (R01067, EC 2.2.1.1). Catalysed by transketolase: tkt (IC757_15590).
8) D-Erythrose 4-phosphate + Glycerone phosphate => Sedoheptulose 1,7-bisphosphate. Sedoheptulose 1,7-bisphosphate <=> Glycerone phosphate + D-Erythrose 4-phosphate (R01829, EC 4.1.2.13). Catalysed by fructose-bisphosphate aldolase, class I: IC757_15440.
9) From the product of step 7: D-Erythrose 4-phosphate + D-Fructose 6-phosphate <=> Sedoheptulose 7-phosphate + D-Glyceraldehyde 3-phosphate. Reaction R08575. No gene is listed for this step.
10) From the product of step 8: Sedoheptulose 1,7-bisphosphate => Sedoheptulose 7-phosphate. Reaction R01845. No gene is listed for this step.
11) Sedoheptulose 7-phosphate + D-Glyceraldehyde 3-phosphate <=> D-Ribose 5-phosphate + D-Xylulose 5-phosphate (R01641, EC 2.2.1.1). Catalysed by transketolase: tkt.
12) D-Ribose 5-phosphate <=> D-Ribulose 5-phosphate (R01056, EC 5.3.1.6). Catalysed by ribose 5-phosphate isomerase A: rpiA (IC757_03980).
13) From the product of step 11: D-Xylulose 5-phosphate <=> D-Ribulose 5-phosphate. D-Ribulose 5-phosphate <=> D-Xylulose 5-phosphate (R01529, EC 5.1.3.1). Catalysed by ribulose-phosphate 3-epimerase: rpe (IC757_12470).
14) D-Ribulose 5-phosphate => D-Ribulose 1,5-bisphosphate. Reaction R01523. No gene is listed for this step.

[Glycolysis (Embden-Meyerhof pathway), glucose => pyruvate (module M00001, partly present)]
1) alpha-D-Glucose => alpha-D-Glucose 6-phosphate. Reaction R01786 or R02189 or R09085. No gene is listed for this step.
2) alpha-D-Glucose 6-phosphate <=> D-Fructose 6-phosphate (R13199, EC 5.3.1.9). Catalysed by glucose-6-phosphate isomerase: IC757_03050.
3) D-Fructose 6-phosphate => D-Fructose 1,6-bisphosphate. ATP + D-Fructose 6-phosphate <=> ADP + D-Fructose 1,6-bisphosphate (R00756, EC 2.7.1.11). Catalysed by ATP-dependent phosphofructokinase / diphosphate-dependent phosphofructokinase: IC757_01280.
4) D-Fructose 1,6-bisphosphate <=> Glycerone phosphate + D-Glyceraldehyde 3-phosphate. Reaction R01068 (IC757_15440), as in step 5 of module M00165.
5) Glycerone phosphate <=> D-Glyceraldehyde 3-phosphate. Reaction R01015 (IC757_13855), as in step 1 of module M00002.
6) D-Glyceraldehyde 3-phosphate <=> 3-Phospho-D-glyceroyl phosphate. Reaction R01061 (gap), as in step 2 of module M00002.
7) 3-Phospho-D-glyceroyl phosphate <=> 3-Phospho-D-glycerate. Reaction R01512 (IC757_15580), as in step 3 of module M00002.
8) 3-Phospho-D-glycerate <=> 2-Phospho-D-glycerate. Reaction R01518 (IC757_07980), as in step 4 of module M00002.
9) 2-Phospho-D-glycerate <=> Phosphoenolpyruvate. Reaction R00658 (eno), as in step 5 of module M00002.
10) Phosphoenolpyruvate => Pyruvate. Reaction R00200 (pyk), as in step 6 of module M00002.

[Reductive citrate cycle (Arnon-Buchanan cycle) (module M00173, partly present)]
1) Acetyl-CoA <=> Pyruvate. 2 Reduced ferredoxin + Acetyl-CoA + CO2 + 2 H+ <=> 2 Oxidized ferredoxin + Pyruvate + CoA (R01196, EC 1.2.7.11). Catalysed by 2-oxoglutarate/2-oxoacid ferredoxin oxidoreductase subunit alpha: IC757_07005, IC757_15965; 2-oxoglutarate/2-oxoacid ferredoxin oxidoreductase subunit beta: IC757_07000, IC757_15970.
2) Pyruvate => Phosphoenolpyruvate. ATP + Pyruvate + H2O <=> AMP + Phosphoenolpyruvate + Orthophosphate (R00199, EC 2.7.9.2). Catalysed by pyruvate, water dikinase: ppsA (IC757_09270).
3) Phosphoenolpyruvate => Oxaloacetate. Orthophosphate + Oxaloacetate <=> H2O + Phosphoenolpyruvate + CO2 (R00345, EC 4.1.1.31). Catalysed by phosphoenolpyruvate carboxylase: ppc (IC757_10085).
4) Oxaloacetate <=> (S)-Malate. Reaction R00342 (IC757_09745), as in step 10 of module M00009.
5) (S)-Malate <=> Fumarate. Reaction R01082 (IC757_08770), as in step 9 of module M00009.
6) Fumarate <=> Succinate. Reaction R02164 (IC757_08475, IC757_08470, sdhC, sdhD), as in step 8 of module M00009.
7) Succinate <=> Succinyl-CoA. Reaction R00405 (sucD, sucC), as in step 7 of module M00009.
8) Succinyl-CoA <=> 2-Oxoglutarate. Reaction R01197 (IC757_07005, IC757_15965, IC757_07000, IC757_15970), as in the alternative to steps 4-5 of module M00009.
9) 2-Oxoglutarate <=> Isocitrate. Reaction R00267 (icd), as in step 3 of module M00009.
10) Isocitrate => cis-Aconitate. Reaction R01900 (acnA), as in step 2 of module M00009.
11) cis-Aconitate => Citrate. Reaction R01325 (acnA), as in step 2 of module M00009.
12) Citrate => (3S)-Citryl-CoA. Reaction R01322. No gene is listed for this step.
13) (3S)-Citryl-CoA => Oxaloacetate + Acetyl-CoA. Reaction R00354. No gene is listed for this step.

[Pentose phosphate pathway (Pentose phosphate cycle) (module M00004, partly present)]
1) beta-D-Glucose 6-phosphate => D-Glucono-1,5-lactone 6-phosphate. beta-D-Glucose 6-phosphate + NADP+ <=> D-Glucono-1,5-lactone 6-phosphate + NADPH + H+ (R02736, EC 1.1.1.363, 1.1.1.49). Catalysed by glucose-6-phosphate 1-dehydrogenase: zwf (IC757_02390), zwf (IC757_12060). Alternatively: beta-D-Glucose 6-phosphate + NAD+ <=> D-Glucono-1,5-lactone 6-phosphate + NADH + H+ (R10907, EC 1.1.1.363). Catalysed by glucose-6-phosphate 1-dehydrogenase: zwf.
2) D-Glucono-1,5-lactone 6-phosphate => 6-Phospho-D-gluconate. Reaction R02035. No gene is listed for this step.
3) 6-Phospho-D-gluconate => D-Ribulose 5-phosphate. Reaction R01528 or R10221. No gene is listed for this step.
4) D-Ribulose 5-phosphate <=> D-Xylulose 5-phosphate. Reaction R01529 (rpe), as in step 13 of module M00165.
5) From the product of step 3: D-Ribulose 5-phosphate <=> D-Ribose 5-phosphate. Reaction R01056 (rpiA), as in step 12 of module M00165.
6) D-Ribose 5-phosphate + D-Xylulose 5-phosphate <=> Sedoheptulose 7-phosphate + D-Glyceraldehyde 3-phosphate. Reaction R01641 (tkt), as in step 11 of module M00165.
7) Sedoheptulose 7-phosphate + D-Glyceraldehyde 3-phosphate <=> D-Erythrose 4-phosphate + D-Fructose 6-phosphate. Reaction R08575. No gene is listed for this step.
8) D-Erythrose 4-phosphate + D-Xylulose 5-phosphate <=> D-Fructose 6-phosphate + D-Glyceraldehyde 3-phosphate. Reaction R01067 (tkt), as in step 7 of module M00165.
9) D-Fructose 6-phosphate <=> alpha-D-Glucose 6-phosphate. Reaction R13199 (IC757_03050), as in step 2 of module M00001.
10) alpha-D-Glucose 6-phosphate <=> beta-D-Glucose 6-phosphate (R02739, EC 5.3.1.9). Catalysed by glucose-6-phosphate isomerase: IC757_03050.

[Entner-Doudoroff pathway, glucose-6P => glyceraldehyde-3P + pyruvate (module M00008, partly present)]
1) beta-D-Glucose 6-phosphate => D-Glucono-1,5-lactone 6-phosphate. Reaction R02736 (zwf), as in step 1 of module M00004.
2) D-Glucono-1,5-lactone 6-phosphate => 6-Phospho-D-gluconate. Reaction R02035. No gene is listed for this step.
3) 6-Phospho-D-gluconate => 2-Dehydro-3-deoxy-6-phospho-D-gluconate. 6-Phospho-D-gluconate <=> 2-Dehydro-3-deoxy-6-phospho-D-gluconate + H2O (R02036, EC 4.2.1.12). Catalysed by phosphogluconate dehydratase: IC757_02380, IC757_12070.
4) 2-Dehydro-3-deoxy-6-phospho-D-gluconate <=> D-Glyceraldehyde 3-phosphate + Pyruvate (R05605, EC 4.1.2.14). Catalysed by 2-dehydro-3-deoxyphosphogluconate aldolase / (4S)-4-hydroxy-2-oxoglutarate aldolase: eda (IC757_02370), eda (IC757_12075).

[Serine biosynthesis, glycerate-3P => serine (module M00020, partly present)]
1) 3-Phospho-D-glycerate => 3-Phosphonooxypyruvate. 3-Phospho-D-glycerate + NAD+ <=> 3-Phosphonooxypyruvate + NADH + H+ (R01513, EC 1.1.1.95). Catalysed by D-3-phosphoglycerate dehydrogenase / 2-oxoglutarate reductase: serA (IC757_07540).
2) 3-Phosphonooxypyruvate => O-Phospho-L-serine. O-Phospho-L-serine + 2-Oxoglutarate <=> 3-Phosphonooxypyruvate + L-Glutamate (R04173, EC 2.6.1.52). Catalysed by phosphoserine aminotransferase: serC (IC757_11465).
3) O-Phospho-L-serine => L-Serine. Reaction R00582. No gene is listed for this step.

[Further reactions]
Acetyl-CoA => Malonyl-CoA. ATP + Acetyl-CoA + HCO3- <=> ADP + Orthophosphate + Malonyl-CoA (R00742, EC 6.4.1.2). Catalysed by acetyl-CoA carboxylase, biotin carboxylase subunit: accC (IC757_02010); acetyl-CoA carboxylase carboxyl transferase subunit alpha: IC757_08690; acetyl-CoA carboxylase carboxyl transferase subunit beta: IC757_05405; acetyl-CoA carboxylase biotin carboxyl carrier protein: IC757_02005.
3-Hydroxypropionyl-CoA => Propenoyl-CoA. 3-Hydroxypropionyl-CoA <=> Propenoyl-CoA + H2O (R03045, EC 4.2.1.17). Catalysed by 3-hydroxyacyl-CoA dehydrogenase / enoyl-CoA hydratase / 3-hydroxybutyryl-CoA epimerase: IC757_07805.
Crotonoyl-CoA <=> (S)-3-Hydroxybutanoyl-CoA. (S)-3-Hydroxybutanoyl-CoA <=> Crotonoyl-CoA + H2O (R03026, EC 4.2.1.150, 4.2.1.17). Catalysed by short-chain-enoyl-CoA hydratase: IC757_05545; 3-hydroxyacyl-CoA dehydrogenase / enoyl-CoA hydratase / 3-hydroxybutyryl-CoA epimerase: IC757_07805.
(S)-3-Hydroxybutanoyl-CoA <=> Acetoacetyl-CoA. (S)-3-Hydroxybutanoyl-CoA + NAD+ <=> Acetoacetyl-CoA + NADH + H+ (R01975, EC 1.1.1.35). Catalysed by 3-hydroxyacyl-CoA dehydrogenase / enoyl-CoA hydratase / 3-hydroxybutyryl-CoA epimerase: IC757_07805; 3-hydroxyacyl-CoA dehydrogenase: IC757_11315.
Acetoacetyl-CoA <=> Acetyl-CoA. 2 Acetyl-CoA <=> CoA + Acetoacetyl-CoA (R00238, EC 2.3.1.9). Catalysed by acetyl-CoA C-acetyltransferase: IC757_05245, IC757_05250, IC757_07800, IC757_10200.
Glycine => L-Serine. 5,10-Methylenetetrahydrofolate + Glycine + H2O <=> Tetrahydrofolate + L-Serine (R00945, EC 2.1.2.1). Catalysed by glycine hydroxymethyltransferase: IC757_04495.
Acetate => Acetyl-CoA. ATP + Acetate + CoA <=> AMP + Diphosphate + Acetyl-CoA (R00235, EC 6.2.1.1). Catalysed by acetyl-CoA synthetase: acs (IC757_13985).
10-Formyltetrahydrofolate => 5,10-Methenyltetrahydrofolate. 5,10-Methenyltetrahydrofolate + H2O <=> 10-Formyltetrahydrofolate + H+ (R01655, EC 3.5.4.9). Catalysed by methylenetetrahydrofolate dehydrogenase (NADP+) / methenyltetrahydrofolate cyclohydrolase: folD (IC757_07785).
5,10-Methenyltetrahydrofolate => 5,10-Methylenetetrahydrofolate. 5,10-Methylenetetrahydrofolate + NADP+ <=> 5,10-Methenyltetrahydrofolate + NADPH (R01220, EC 1.5.1.5). Catalysed by methylenetetrahydrofolate dehydrogenase (NADP+) / methenyltetrahydrofolate cyclohydrolase: folD.
5,10-Methylenetetrahydrofolate => 5-Methyltetrahydrofolate. 5-Methyltetrahydrofolate + NAD+ <=> 5,10-Methylenetetrahydrofolate + NADH + H+ (R07168, EC 1.5.1.54). Catalysed by methylenetetrahydrofolate reductase (NADH): metF (IC757_14150).
(S)-Malate <=> Pyruvate + CO2. (S)-Malate + NADP+ <=> Pyruvate + CO2 + NADPH + H+ (R00216, EC 1.1.1.40). Catalysed by malate dehydrogenase (oxaloacetate-decarboxylating)(NADP+): IC757_15435.
O-Acetyl-L-serine + Hydrogen sulfide => L-Cysteine. O-Acetyl-L-serine + Hydrogen sulfide <=> L-Cysteine + Acetate (R00897, EC 2.5.1.47). Catalysed by cysteine synthase: cysK (IC757_00275), IC757_05680, IC757_11170.
D-Ribose 5-phosphate <=> 5-Phospho-alpha-D-ribose 1-diphosphate. ATP + D-Ribose 5-phosphate <=> AMP + 5-Phospho-alpha-D-ribose 1-diphosphate (R01049, EC 2.7.6.1). Catalysed by ribose-phosphate pyrophosphokinase: IC757_00050, IC757_07145.
2-Oxoglutarate <=> L-Glutamate. L-Glutamate + NADP+ + H2O <=> 2-Oxoglutarate + Ammonia + NADPH + H+ (R00248, EC 1.4.1.3). Catalysed by glutamate dehydrogenase (NAD(P)+): IC757_12950.
Pyruvate => Acetyl-CoA. Pyruvate + CoA + NAD+ <=> Acetyl-CoA + CO2 + NADH + H+ (R00209, EC 1.2.1.104). Catalysed by pyruvate dehydrogenase E1 component: aceE (IC757_15355); dihydrolipoyl dehydrogenase: lpdA; pyruvate dehydrogenase E2 component (dihydrolipoyllysine-residue acetyltransferase): aceF (IC757_15350).
2-Oxoglutarate => Succinyl-CoA. 2-Oxoglutarate + CoA + NAD+ <=> Succinyl-CoA + CO2 + NADH + H+ (R08549, EC 1.2.1.105). Catalysed by 2-oxoglutarate dehydrogenase E1 component: IC757_08800; dihydrolipoyl dehydrogenase: lpdA; 2-oxoglutarate dehydrogenase E2 component (dihydrolipoamide succinyltransferase): odhB.
alpha-D-Glucose 6-phosphate <=> beta-D-Fructose 6-phosphate (R02740, EC 5.3.1.9). Catalysed by glucose-6-phosphate isomerase: IC757_03050.
L-Serine => Ammonia + Pyruvate. L-Serine <=> Pyruvate + Ammonia (R00220, EC 4.3.1.17, 4.3.1.19). Catalysed by L-serine dehydratase: IC757_01740; threonine dehydratase: IC757_08130, ilvA (IC757_13695), IC757_15755.

[Modules complete in this genome]
Citrate cycle, first carbon oxidation, oxaloacetate => 2-oxoglutarate (M00010)
Citrate cycle, second carbon oxidation, 2-oxoglutarate => oxaloacetate (M00011)
Glyoxylate cycle (M00012)
Glycolysis, core module involving three-carbon compounds (M00002)
PRPP biosynthesis, ribose-5P => PRPP (M00005)
Citrate cycle (TCA cycle, Krebs cycle) (M00009)
Glycine cleavage system (M00621)
CAM (Crassulacean acid metabolism), dark (M00168)
Pyruvate oxidation, pyruvate => acetyl-CoA (M00307)
Methylcitrate cycle (M00982)
